A KEGG organism pathway
Organism: Solibacillus silvestris DSM 12223 (Prokaryotes > Bacteria > Bacilli > Solibacillus)
The steps and any description are KEGG's general ones. This genome's genes are matched to them by orthology.

[Reactions]
- Chloroacetic acid => Glycolate. Chloroacetic acid + H2O <=> Glycolate + Hydrochloric acid (R05287, EC 3.8.1.2). Catalysed by 2-haloacid dehalogenase: SOLI23_17060.
- 3-Chlorocatechol => 3-Chloro-2-hydroxymuconic semialdehyde. 3-Chlorocatechol + Oxygen <=> 3-Chloro-2-hydroxymuconic semialdehyde (R07827, EC 1.13.11.39). Catalysed by biphenyl-2,3-diol 1,2-dioxygenase: SOLI23_19585.
- 4-Chlorocatechol => 5-Chloro-2-hydroxymuconic semialdehyde. 4-Chlorocatechol + Oxygen <=> 5-Chloro-2-hydroxymuconic semialdehyde (R05406, EC 1.13.11.2). Catalysed by catechol 2,3-dioxygenase: SOLI23_19560; catechol 2,3-dioxygenase: SOLI23_15335.

Name of this pathway: Chlorocyclohexane and chlorobenzene degradation - Solibacillus silvestris DSM 12223
KEGG pathway ssil00361
Class: Metabolism > Xenobiotics biodegradation and metabolism
